2024217.0 (lanl/friendlyNets): Pentose and glucuronate interconversions
Organism: Prevotella sp. P5-50
18 reactions and 17 genes.
The model file names no subsystems; reactions are grouped by the subsystem or pathway that their identifiers have in BiGG, VMH, KEGG or MetaCyc, so a group may be only a fragment of its pathway.

- D-Lyxulose + ATP -> D-Xylulose5-phosphate + ADP + H+ in the cytosol. ATP:D-xylulose 5-phosphotransferase (EC 2.7.1.17), encoded by WP_094435959.1.
- L-ribulose-5-phosphate <-> D-Xylulose5-phosphate in the cytosol. L-ribulose-5-phosphate 4-epimerase (EC 5.1.3.4), encoded by WP_094390339.1.
- D-Ribulose + ATP -> ADP + H+ + D-Ribulose5-phosphate in the cytosol. ATP:D-ribulose 5-phosphotransferase (EC 2.7.1.16, 2.7.1.47), encoded by WP_094435104.1.
- 5-Dehydro-4-deoxy-D-glucuronate <-> 2,5-Diketo-3-deoxy-D-gluconate in the cytosol. 5-Dehydro-4-deoxy-D-glucuronate ketol-isomerase (EC 5.3.1.17), encoded by WP_094434024.1 or WP_094434285.1.
- 2-keto-3-deoxygluconate + NAD <-> NADH + H+ + 2,5-Diketo-3-deoxy-D-gluconate in the cytosol. 2-Dehydro-3-deoxy-D-gluconate:NAD+ 5-oxidoreductase (EC 1.1.1.125, 1.1.1.127), encoded by WP_094389855.1.
- UTP + Glucose-1-phosphate -> PPi + UDP-glucose in the cytosol. UTP:alpha-D-glucose-1-phosphate uridylyltransferase (EC 2.7.7.9), encoded by WP_094390104.1.
- 2 NAD + H2O + UDP-glucose <-> 2 NADH + UDPglucuronate + 3 H+ in the cytosol. UDP-glucose:NAD+ 6-oxidoreductase (EC 1.1.1.22), encoded by WP_094391053.1 or WP_094436330.1.
- D-Galacturonate <-> D-Tagaturonate in the cytosol. D-Galacturonate aldose-ketose-isomerase (EC 5.3.1.12), encoded by WP_094390351.1.
- D-Altronate + NAD <-> NADH + H+ + D-Tagaturonate in the cytosol. D-Altronate:NAD+ 3-oxidoreductase (EC 1.1.1.58), encoded by WP_094435304.1.
- galacturonate <-> D-Tagaturonate in the cytosol. D-Galacturonate aldose-ketose-isomerase (EC 5.3.1.12), encoded by WP_094390351.1.
- L-Ribulose + ATP -> ADP + H+ + L-ribulose-5-phosphate in the cytosol. ATP:L-ribulose 5-phosphotransferase (EC 2.7.1.16), encoded by WP_094435104.1.
- L-Lyxulose + ATP -> L-Xylulose 1-phosphate + ADP + H+ in the cytosol. ATP:L-xylulose 1-phosphotransferase (EC 2.7.1.5), encoded by WP_094435514.1.
- D-Altronate -> H2O + 2-keto-3-deoxygluconate in the cytosol. D-altronate hydro-lyase (2-dehydro-3-deoxy-D-gluconate-forming) (EC 4.2.1.7), encoded by WP_094433922.1.
- D-Mannonate + NAD <-> D-Fructuronate + NADH + H+ in the cytosol. D-Mannonate:NAD+ 5-oxidoreductase (EC 1.1.1.57), encoded by WP_094390486.1.
- Glucuronate <-> D-Fructuronate in the cytosol. D-glucuronate aldose-ketose-isomerase (EC 5.3.1.12), encoded by WP_094390351.1.
- L-Lyxitol + NADP <-> NADPH + H+ + L-Arabinose in the cytosol. L-Arabitol:NADP+ 1-oxidoreductase (EC 1.1.1.21), encoded by WP_256387343.1.
- D-Mannonate -> H2O + 2-keto-3-deoxygluconate in the cytosol. D-mannonate hydro-lyase (EC 4.2.1.8), encoded by WP_094390485.1.
- L-Lyxulose <-> L-Lyxose in the cytosol. L-lyxose aldose-ketose-isomerase (EC 5.3.1.-), encoded by WP_094390447.1.